A KEGG organism pathway
Organism: Streptococcus pneumoniae A026 (serotype 19F) (Prokaryotes > Bacteria > Bacilli > Streptococcus)
Genes are placed on KEGG's reference pathway by orthology. The organism may not use every step.

## Reaction sequence 1
1. D-Galactose <=> alpha-D-Galactose (R10619, EC 5.1.3.3). Catalysed by aldose 1-epimerase: T308_00260.
2. alpha-D-Galactose => alpha-D-Galactose 1-phosphate. ATP + alpha-D-Galactose <=> ADP + alpha-D-Galactose 1-phosphate (R01092, EC 2.7.1.6). Catalysed by galactokinase: T308_08400.
3. alpha-D-Galactose 1-phosphate + UDP-glucose <=> UDP-alpha-D-galactose + D-Glucose 1-phosphate. UDP-glucose + alpha-D-Galactose 1-phosphate <=> D-Glucose 1-phosphate + UDP-alpha-D-galactose (R00955, EC 2.7.7.12). Catalysed by UDPglucose--hexose-1-phosphate uridylyltransferase: T308_08300, T308_08395.
4. UDP-alpha-D-galactose <=> UDP-glucose. UDP-glucose <=> UDP-alpha-D-galactose (R00291, EC 5.1.3.2). Catalysed by UDP-glucose 4-epimerase: T308_07310, T308_08295, T308_08465.

## Further reactions
D-Tagatose 6-phosphate <=> D-Tagatose 1,6-bisphosphate. D-Tagatose 6-phosphate + ATP <=> D-Tagatose 1,6-bisphosphate + ADP (R03236, EC 2.7.1.11, 2.7.1.144). Catalysed by 6-phosphofructokinase 1: T308_06120; tagatose 6-phosphate kinase: T308_04810.
D-Tagatose 1,6-bisphosphate <=> Glycerone phosphate + D-Glyceraldehyde 3-phosphate (R01069, EC 4.1.2.40). Catalysed by tagatose 1,6-diphosphate aldolase: T308_04815.
D-Tagatose 6-phosphate <=> D-Tagatose 1,6-bisphosphate. CTP + D-Tagatose 6-phosphate <=> CDP + D-Tagatose 1,6-bisphosphate (R03237, EC 2.7.1.11). Catalysed by 6-phosphofructokinase 1: T308_06120.
D-Tagatose 6-phosphate <=> D-Tagatose 1,6-bisphosphate. UTP + D-Tagatose 6-phosphate <=> UDP + D-Tagatose 1,6-bisphosphate (R03238, EC 2.7.1.11). Catalysed by 6-phosphofructokinase 1: T308_06120.
D-Tagatose 6-phosphate <=> D-Tagatose 1,6-bisphosphate. ITP + D-Tagatose 6-phosphate <=> IDP + D-Tagatose 1,6-bisphosphate (R03239, EC 2.7.1.11). Catalysed by 6-phosphofructokinase 1: T308_06120.
Lactose => alpha-D-Glucose + D-Galactose. Lactose + H2O <=> alpha-D-Glucose + D-Galactose (R01678, EC 3.2.1.23). Catalysed by beta-galactosidase: T308_03055.
alpha-D-Glucose <=> alpha-D-Glucose 6-phosphate. ATP + alpha-D-Glucose <=> ADP + alpha-D-Glucose 6-phosphate (R01786, EC 2.7.1.2). Catalysed by glucokinase: T308_03155.
Lactose => Lactose 6'-phosphate. Protein N(pi)-phospho-L-histidine + Lactose <=> Protein histidine + Lactose 6'-phosphate (R04393, EC 2.7.1.207). Catalysed by lactose PTS system EIIA component: T308_02300, T308_04825; lactose PTS system EIICB component: T308_02310, T308_04830.
Lactose 6'-phosphate => D-Galactose 6-phosphate. Lactose 6'-phosphate + H2O <=> beta-D-Glucose + D-Galactose 6-phosphate (R03256, EC 3.2.1.85). Catalysed by 6-phospho-beta-galactosidase: T308_02305, T308_04835.
D-Galactose 6-phosphate <=> D-Tagatose 6-phosphate (R03240, EC 5.3.1.26). Catalysed by galactose-6-phosphate isomerase: T308_04800, T308_04805.
Galactan => D-Galactose. Galactan + H2O <=> D-Galactose + Galactan (R01105, EC 3.2.1.23). Catalysed by beta-galactosidase: T308_03055; beta-galactosidase: T308_00230.
alpha-D-Galactosyl-(1->3)-1D-myo-inositol <=> D-Galactose + myo-Inositol. alpha-D-Galactosyl-(1->3)-1D-myo-inositol + H2O <=> myo-Inositol + D-Galactose (R01194, EC 3.2.1.22). Catalysed by alpha-galactosidase: T308_08640.
Raffinose => Sucrose. Raffinose + H2O <=> D-Galactose + Sucrose (R01103, EC 3.2.1.22). Catalysed by alpha-galactosidase: T308_08640.
Sucrose => D-Glucose + D-Fructose. Sucrose + H2O <=> D-Fructose + D-Glucose (R00801, EC 3.2.1.26). Catalysed by beta-fructofuranosidase: T308_07870, T308_08135.
Raffinose => Melibiose. Raffinose + H2O <=> Melibiose + D-Fructose (R02410, EC 3.2.1.26). Catalysed by beta-fructofuranosidase: T308_07870, T308_08135.
Melibiose => D-Galactose + D-Glucose. Melibiose + H2O <=> D-Galactose + D-Glucose (R01101, EC 3.2.1.22). Catalysed by alpha-galactosidase: T308_08640.
Stachyose => D-Galactose + Raffinose. Stachyose + H2O <=> Raffinose + D-Galactose (R03634, EC 3.2.1.22). Catalysed by alpha-galactosidase: T308_08640.
Stachyose => D-Gal alpha 1->6D-Gal alpha 1->6D-Glucose. Stachyose + H2O <=> D-Gal alpha 1->6D-Gal alpha 1->6D-Glucose + D-Fructose (R03635, EC 3.2.1.26). Catalysed by beta-fructofuranosidase: T308_07870, T308_08135.
D-Gal alpha 1->6D-Gal alpha 1->6D-Glucose => Melibiose + D-Galactose. D-Gal alpha 1->6D-Gal alpha 1->6D-Glucose + H2O <=> D-Galactose + Melibiose (R05549, EC 3.2.1.22). Catalysed by alpha-galactosidase: T308_08640.
D-Glucose 1-phosphate <=> UDP-glucose. UTP + D-Glucose 1-phosphate <=> Diphosphate + UDP-glucose (R00289, EC 2.7.7.9). Catalysed by UTP--glucose-1-phosphate uridylyltransferase: T308_10005.
D-Glucose 1-phosphate <=> alpha-D-Glucose 6-phosphate (R00959, EC 5.4.2.2). Catalysed by phosphoglucomutase: T308_06785.
3-beta-D-Galactosyl-sn-glycerol <=> Glycerol + D-Galactose. 3-beta-D-Galactosyl-sn-glycerol + H2O <=> D-Galactose + Glycerol (R01104, EC 3.2.1.22). Catalysed by alpha-galactosidase: T308_08640.
Epimelibiose <=> D-Mannose + D-Galactose. Epimelibiose + H2O <=> D-Mannose + D-Galactose (R01329, EC 3.2.1.22). Catalysed by alpha-galactosidase: T308_08640.
Melibiitol <=> D-Sorbitol + D-Galactose. Melibiitol + H2O <=> D-Sorbitol + D-Galactose (R02926, EC 3.2.1.22). Catalysed by alpha-galactosidase: T308_08640.
N-Acetyl-D-galactosamine => N-Acetyl-D-galactosamine 6-phosphate. N-Acetyl-D-galactosamine + Protein N(pi)-phospho-L-histidine <=> N-Acetyl-D-galactosamine 6-phosphate + Protein histidine (R08366, EC 2.7.1.-). Catalysed by N-acetylgalactosamine PTS system EIIA component: T308_01610; N-acetylgalactosamine PTS system EIIB component: T308_01620; N-acetylgalactosamine PTS system EIIC component: T308_01625; N-acetylgalactosamine PTS system EIID component: T308_01630.
D-Galactosamine 6-phosphate => D-Tagatose 6-phosphate. D-Galactosamine 6-phosphate + H2O <=> D-Tagatose 6-phosphate + Ammonia (R08365, EC 3.5.99.-). Catalysed by D-galactosamine 6-phosphate deaminase/isomerase: agaS (T308_00255).
D-Galactosamine => D-Galactosamine 6-phosphate. D-Galactosamine + Protein N(pi)-phospho-L-histidine <=> D-Galactosamine 6-phosphate + Protein histidine (R08367, EC 2.7.1.-). Catalysed by N-acetylgalactosamine PTS system EIIA component: T308_01610.

The pathway described above: Galactose metabolism - Streptococcus pneumoniae A026 (serotype 19F)
KEGG pathway spnn00052
Class: Metabolism > Carbohydrate metabolism

## Modules complete in this genome
Galactose degradation, Leloir pathway, galactose => alpha-D-glucose-1P (M00632)
UDP-Gal biosynthesis, Gal => UDP-Gal (M00554)
